Fructose and mannose metabolism in Alistipes finegoldii DSM 17242
Subsystem of . (ModelSEED/MicrobiomeNotebooks), a genome-scale metabolic model of Alistipes finegoldii DSM 17242. It holds 4 reactions and 3 genes.
The model file names no subsystems; reactions are grouped by the subsystem or pathway that their identifiers have in BiGG, VMH, KEGG or MetaCyc, so a group may be only a fragment of its pathway.

1. D-Fructose 1-phosphate D-glyceraldehyde-3-phosphate-lyase, EC 4.1.2.13
   D-fructose-1-phosphate <-> Glycerone-phosphate + D-Glyceraldehyde  (cytosol)
   Genes: LHJMMB_05805

2. D-Mannose 6-phosphate 1,6-phosphomutase, EC 5.4.2.8
   D-mannose-6-phosphate <-> D-Mannose1-phosphate  (cytosol)
   Genes: LHJMMB_15450

3. GTP:alpha-D-mannose-1-phosphate guanylyltransferase, EC 2.7.7.13
   GTP + D-Mannose1-phosphate -> PPi + GDP-mannose  (cytosol)
   Genes: LHJMMB_11725

4. GDP:D-mannose-1-phosphate guanylyltransferase, EC 2.7.7.22
   GDP + D-Mannose1-phosphate -> Phosphate + GDP-mannose  (cytosol)
   Genes: LHJMMB_11725